One subsystem of AGORA2 Bacteroides caccae ATCC 43185, a genome-scale metabolic model of Bacteroides caccae ATCC 43185, version 2.01: 5 reactions and 6 genes.

1. Methylmalonyl-CoA mutase, EC 5.4.99.2
   Succinyl-CoA <-> (R)-methylmalonyl-CoA(5-)  (cytosol)
   Genes: 411901.7.peg.2937 and 411901.7.peg.2938

2. methylmalonyl-CoA epimerase, EC 5.1.99.1
   (R)-methylmalonyl-CoA(5-) <-> (S)-methylmalonyl-CoA(5-)  (cytosol)
   Genes: 411901.7.peg.2605

3. 2-Oxobutanoate formate lyase, EC 2.3.1.54
   2-Oxobutanoate + CoA -> Formate + Propanoyl-CoA  (cytosol)
   Genes: 411901.7.peg.2015

4. Phosphate acetyltransferase, EC 2.3.1.8
   phosphate + Propanoyl-CoA -> CoA + Propanoyl phosphate  (cytosol)
   Genes: 411901.7.peg.3047

5. Propionate kinase, EC 2.7.2.1
   ADP + Propanoyl phosphate <-> ATP + Propionate  (cytosol)
   Genes: 411901.7.peg.3048

Subsystem: Propanoate metabolism